# Cardiolipin Biosynthesis CL(i-13:0/16:0/i-19:0/22:0) (SMP0686973)

Organism: Rattus norvegicus
Category: Metabolite Pathway / Metabolic
Propagated by homology from SMP0235598

## Description
Cardiolipin (CL) is an important component of the inner mitochondrial membrane where it constitutes about 20% of the total lipid composition. It is essential for the optimal function of numerous enzymes that are involved in mitochondrial energy metabolism (Wikipedia). Cardiolipin biosynthesis occurs mainly in the mitochondria, but there also exists an alternative synthesis route for CDP-diacylglycerol that takes place in the endoplasmic reticulum. This second route may supplement this pathway. All membrane-localized enzymes are coloured dark green in the image. First, dihydroxyacetone phosphate (or glycerone phosphate) from glycolysis is used by the cytosolic enzyme glycerol-3-phosphate dehydrogenase [NAD(+)] to synthesize sn-glycerol 3-phosphate. Second, the mitochondrial outer membrane enzyme glycerol-3-phosphate acyltransferase esterifies an acyl-group to the sn-1 position of sn-glycerol 3-phosphate to form 1-acyl-sn-glycerol 3-phosphate (lysophosphatidic acid or LPA). Third, the enzyme 1-acyl-sn-glycerol-3-phosphate acyltransferase converts LPA into phosphatidic acid (PA or 1,2-diacyl-sn-glycerol 3-phosphate) by esterifying an acyl-group to the sn-2 position of the glycerol backbone. PA is then transferred to the inner mitochondrial membrane to continue cardiolipin synthesis. Fourth, magnesium-dependent phosphatidate cytidylyltransferase catalyzes the conversion of PA into CDP-diacylglycerol. Fifth, CDP-diacylglycerol--glycerol-3-phosphate 3-phosphatidyltransferase synthesizes phosphatidylglycerophosphate (PGP). Sixth, phosphatidylglycerophosphatase and protein-tyrosine phosphatase dephosphorylates PGP to form phosphatidylglycerol (PG). Last, cardiolipin synthase catalyzes the synthesis of cardiolipin by transferring a phosphatidyl group from a second CDP-diacylglycerol to PG. It requires a divalent metal cation cofactor.

## References
PMID 15057822, PMID 22673903, PMID 15489334, PMID 15632090